Alcanivorax-pacificus (paromita98/RECONSTRUCTION-OF-GENOME-SCALE-METABOLIC-MODEL): starch biosynthesis
Organism: Isoalcanivorax pacificus
9 reactions and 1 gene.

- Glucose-1-phosphate <=> D-glucose-6-phosphate in the cytosol. alpha-D-Glucose 1-phosphate 1,6-phosphomutase (EC 5.4.2.2, 2.7.5.1), no gene assigned. KEGG R08639; MetaNetX MNXR102548.
- D-glucose-6-phosphate <=> D-fructose-6-phosphate in the cytosol. D-glucose-6-phosphate aldose-ketose-isomerase (EC 5.3.1.9), encoded by NZ_CP004387_1_2322326_2320737. KEGG R00771; MetaNetX MNXR106678.
- beta-D-Glucose 6-phosphate <=> D-fructose-6-phosphate in the cytosol. beta-D-Glucose 6-phosphate ketol-isomerase (EC 5.3.1.9), encoded by NZ_CP004387_1_2322326_2320737.
- D-glucose-6-phosphate <=> beta-D-Glucose 6-phosphate in the cytosol. alpha-D-Glucose 6-phosphate ketol-isomerase (EC 5.3.1.9), encoded by NZ_CP004387_1_2322326_2320737.
- Glucose-1-phosphate <=> beta-D-Glucose 6-phosphate in the cytosol. alpha-D-glucose 1,6-phosphomutase (EC 5.4.2.2, 2.7.5.1), no gene assigned.
- Ribose 1-phosphate <=> ribose-5-phosphate in the cytosol. D-Ribose 1,5-phosphomutase (EC 5.4.2.2, 2.7.5.1), no gene assigned. MetaNetX MNXR106810.
- alpha-D-Hexose 1-phosphate <=> alpha-D-Hexose 6-phosphate in the cytosol. alpha-D-Hexose 1-phosphate 1,6-phosphomutase (EC 5.4.2.2, 2.7.5.1), no gene assigned. KEGG R03319; MetaNetX MNXR108091.
- Ribose 1-phosphate <=> alpha-D-Ribose 5-phosphate in the cytosol. D-Ribose 1,5-phosphomutase (EC 5.4.2.2, 2.7.5.1), no gene assigned.
- 6-O-phosphonato-alpha-D-glucopyranose <=> 6-O-phosphonato-beta-D-fructofuranose in the cytosol. alpha-D-Glucose 6-phosphate ketol-isomerase (EC 5.3.1.9), encoded by NZ_CP004387_1_2322326_2320737.